# Glycerophospholipid metabolism - Staphylococcus aureus subsp. aureus ST228/18412 (MRSA)
KEGG pathway sauv00564
Organism: Staphylococcus aureus subsp. aureus ST228/18412 (MRSA) (Prokaryotes > Bacteria > Bacilli > Staphylococcus)
The steps and any description are KEGG's general ones. This genome's genes are matched to them by orthology.
Class: Metabolism > Lipid metabolism

[Reactions]
  Phosphatidate => CDP-diacylglycerol. CTP + Phosphatidate <=> Diphosphate + CDP-diacylglycerol (R01799, EC 2.7.7.41). Catalysed by phosphatidate cytidylyltransferase: cdsA (SAI7S6_1009050).
  1,2-Diacyl-sn-glycerol => Phosphatidate. ATP + 1,2-Diacyl-sn-glycerol <=> ADP + Phosphatidate (R02240, EC 2.7.1.107). Catalysed by diacylglycerol kinase (ATP): dagK (SAI7S6_1014400).
  sn-Glycero-3-phosphocholine => sn-Glycerol 3-phosphate + Choline. sn-Glycero-3-phosphocholine + H2O <=> Choline + sn-Glycerol 3-phosphate (R01030, EC 3.1.4.46). Catalysed by glycerophosphoryl diester phosphodiesterase: SAI7S6_1000260, SAI7S6_1001740, glpQ (SAI7S6_1006710), SAI7S6_1007970, SAI7S6_1012600.
  sn-Glycerol 3-phosphate <=> Glycerone phosphate. sn-Glycerol 3-phosphate + NAD+ <=> Glycerone phosphate + NADH + H+ (R00842, EC 1.1.1.94). Catalysed by glycerol-3-phosphate dehydrogenase (NAD(P)+): gpsA (SAI7S6_1010670).
  1-Acyl-sn-glycerol 3-phosphate => Phosphatidate. Phosphatidate + CoA <=> 1-Acyl-sn-glycerol 3-phosphate + Acyl-CoA (R02241, EC 2.3.1.51). Catalysed by 1-acyl-sn-glycerol-3-phosphate acyltransferase: SAI7S6_1012660.
  sn-Glycerol 1-phosphate => Heptaprenylglyceryl phosphate. sn-Glycerol 1-phosphate + all-trans-Heptaprenyl diphosphate <=> Heptaprenylglyceryl phosphate + Diphosphate (R12699, EC 2.5.1.-). Catalysed by heptaprenylglyceryl phosphate synthase: SAI7S6_1014470.
  Heptaprenylglycerol => Diacetylheptaprenylglycerol. Heptaprenylglycerol + 2 Acetyl-CoA <=> Diacetylheptaprenylglycerol + 2 CoA (R12701, EC 2.3.1.-). Catalysed by heptaprenylglycerol acetyltransferase: SAI7S6_1005960.
  sn-Glycerol 3-phosphate <=> Glycerone phosphate. sn-Glycerol 3-phosphate + NADP+ <=> Glycerone phosphate + NADPH + H+ (R00844, EC 1.1.1.94). Catalysed by glycerol-3-phosphate dehydrogenase (NAD(P)+): gpsA.
  sn-Glycerol 3-phosphate <=> Glycerone phosphate. sn-Glycerol 3-phosphate + FAD <=> Glycerone phosphate + FADH2 (R00848, EC 1.1.5.3). Catalysed by glycerol-3-phosphate dehydrogenase: glpD (SAI7S6_1009370).
  sn-Glycerol 3-phosphate => 1-Acyl-sn-glycerol 3-phosphate. Acyl phosphate + sn-Glycerol 3-phosphate <=> 1-Acyl-sn-glycerol 3-phosphate + Orthophosphate (R12241, EC 2.3.1.275). Catalysed by acyl phosphate:glycerol-3-phosphate acyltransferase: plsY (SAI7S6_1009720).
  sn-Glycero-3-phosphoethanolamine => Ethanolamine + sn-Glycerol 3-phosphate. sn-Glycero-3-phosphoethanolamine + H2O <=> Ethanolamine + sn-Glycerol 3-phosphate (R01470, EC 3.1.4.46). Catalysed by glycerophosphoryl diester phosphodiesterase: SAI7S6_1000260, SAI7S6_1001740, glpQ, SAI7S6_1007970, SAI7S6_1012600.
  CDP-diacylglycerol => Phosphatidylglycerophosphate. CDP-diacylglycerol + sn-Glycerol 3-phosphate <=> CMP + Phosphatidylglycerophosphate (R01801, EC 2.7.8.5). Catalysed by CDP-diacylglycerol---glycerol-3-phosphate 3-phosphatidyltransferase: pgsA (SAI7S6_1009230).
  Phosphatidylglycerophosphate => Phosphatidylglycerol. Phosphatidylglycerophosphate + H2O <=> Phosphatidylglycerol + Orthophosphate (R02029, EC 3.1.3.27). Catalysed by phosphatidylglycerophosphatase: SAI7S6_1011640.
  Phosphatidylglycerol => Cardiolipin. 2 Phosphatidylglycerol <=> Cardiolipin + Glycerol (R07390, EC 2.7.8.-). Catalysed by cardiolipin synthase A/B: cls1 (SAI7S6_1009460), cls (SAI7S6_1015380).

[Other genes on the map]
  SAI7S6_1012980: Lysophospholipase homolog [K01048; EC 3.1.1.5]
